Cardiolipin Biosynthesis CL(15:0/24:0/25:0/a-25:0) (SMP0662824)

Organism: Rattus norvegicus
Category: Metabolite Pathway / Metabolic
Propagated by homology from SMP0222310

Description:
Cardiolipin (CL) is an important component of the inner mitochondrial membrane where it constitutes about 20% of the total lipid composition. It is essential for the optimal function of numerous enzymes that are involved in mitochondrial energy metabolism (Wikipedia). Cardiolipin biosynthesis occurs mainly in the mitochondria, but there also exists an alternative synthesis route for CDP-diacylglycerol that takes place in the endoplasmic reticulum. This second route may supplement this pathway. All membrane-localized enzymes are coloured dark green in the image. First, dihydroxyacetone phosphate (or glycerone phosphate) from glycolysis is used by the cytosolic enzyme glycerol-3-phosphate dehydrogenase [NAD(+)] to synthesize sn-glycerol 3-phosphate. Second, the mitochondrial outer membrane enzyme glycerol-3-phosphate acyltransferase esterifies an acyl-group to the sn-1 position of sn-glycerol 3-phosphate to form 1-acyl-sn-glycerol 3-phosphate (lysophosphatidic acid or LPA). Third, the enzyme 1-acyl-sn-glycerol-3-phosphate acyltransferase converts LPA into phosphatidic acid (PA or 1,2-diacyl-sn-glycerol 3-phosphate) by esterifying an acyl-group to the sn-2 position of the glycerol backbone. PA is then transferred to the inner mitochondrial membrane to continue cardiolipin synthesis. Fourth, magnesium-dependent phosphatidate cytidylyltransferase catalyzes the conversion of PA into CDP-diacylglycerol. Fifth, CDP-diacylglycerol--glycerol-3-phosphate 3-phosphatidyltransferase synthesizes phosphatidylglycerophosphate (PGP). Sixth, phosphatidylglycerophosphatase and protein-tyrosine phosphatase dephosphorylates PGP to form phosphatidylglycerol (PG). Last, cardiolipin synthase catalyzes the synthesis of cardiolipin by transferring a phosphatidyl group from a second CDP-diacylglycerol to PG. It requires a divalent metal cation cofactor.

References:
PMID 15057822, PMID 22673903, PMID 15489334, PMID 15632090